One subsystem of blankName (QuantitativeBiology/ai-hackathon-humangem), a genome-scale metabolic model of Homo sapiens: 19 reactions and 31 genes.

reaction | equation | compartment | EC | gene rule | PMID
MAR07197 | [protein] + serine -> [protein]-L-serine + H2O | cytosol | - | - | -
MAR07436 | [protein]-L-serine + UDP-N-acetyl-D-galactosamine -> H+ + Tn-antigen + UDP | Golgi apparatus | 2.4.1.41 | GALNT16 or GALNT7 or GALNT18 or GALNT3 or GALNT12 or GALNT8 or GALNT15 or GALNT5 or GALNT6 or GALNT1 or GALNT2 or GALNT13 or GALNT14 or GALNT10 or GALNTL6 or GALNT11 or GALNT9 or GALNT17 or GALNT4 | -
MAR07174 | Tn-antigen + UDP-N-acetylglucosamine -> core 3 + H+ + UDP | Golgi apparatus | 2.4.1.147 | B3GNT6 | -
MAR07175 | core 3 + UDP-N-acetylglucosamine -> core 4 + H+ + UDP | Golgi apparatus | 2.4.1.148 | GCNT3 or B3GNT6 | -
MAR07180 | Tn-antigen + UDP-N-acetylglucosamine -> G00031 + H+ + UDP | Golgi apparatus | 2.4.1.102 | GCNT3 or GCNT4 or GCNT1 | -
MAR07181 | G00031 + UDP-galactose -> G00032 + H+ + UDP | Golgi apparatus | 2.4.1.- | B4GALT5 | -
MAR07183 | CMP-N-acetylneuraminate + Tn-antigen -> CMP + H+ + sialyl-Tn antigen | Golgi apparatus | 2.4.99.3 | ST6GALNAC1 | -
MAR07438 | Tn-antigen + UDP-galactose -> H+ + T-antigen + UDP | Golgi apparatus | 2.4.1.122 | C1GALT1 or C1GALT1C1 | -
MAR07171 | CMP-N-acetylneuraminate + T-antigen -> CMP + H+ + sialyl-T antigen | Golgi apparatus | 2.4.99.4 | ST3GAL1 or ST3GAL4 or ST3GAL2 | -
MAR07172 | CMP-N-acetylneuraminate + sialyl-T antigen -> CMP + disialyl-T antigen + H+ | Golgi apparatus | 2.4.99.3 | ST6GALNAC1 | -
MAR07440 | T-antigen + UDP-N-acetylglucosamine -> core 2 + H+ + UDP | Golgi apparatus | 2.4.1.102 | GCNT3 or GCNT4 or GCNT1 | -
MAR08255 | core 2 + UDP-N-acetylglucosamine -> glcnac-alpha-1,4-core 2 + H+ + UDP | Golgi apparatus | 2.4.1.- | A4GNT | -
MAR08254 | T-antigen + UDP-N-acetylglucosamine -> glcnac-alpha-1,4-core 1 + H+ + UDP | Golgi apparatus | 2.4.1.- | A4GNT | -
MAR08256 | Tn-antigen + UDP-N-acetyl-D-galactosamine -> core 5 + H+ + UDP | Golgi apparatus | - | - | -
MAR08257 | Tn-antigen + UDP-N-acetylglucosamine -> core 6 + H+ + UDP | Golgi apparatus | - | GCNT1 | -
MAR08258 | core 6 + UDP-galactose -> F1alpha + H+ + UDP | Golgi apparatus | - | - | -
MAR08260 | Tn-antigen + UDP-N-acetyl-D-galactosamine -> core 7 + H+ + UDP | Golgi apparatus | - | - | -
MAR08261 | Tn-antigen + UDP-galactose -> core 8 + H+ + UDP | Golgi apparatus | - | - | -
Galnac Transferase, Golgi Apparatus | UDP-N-acetyl-D-galactosamine + Protein-Linked Serine Or Threonine Residue (O-Glycosylation Site) -> H+ + Tn-antigen + UDP | Golgi apparatus | 2.4.1.41 | GALNT7 or GALNT3 or GALNT12 or GALNT8 or GALNT15 or GALNT5 or GALNT6 or GALNT1 or GALNT2 or GALNT13 or GALNT14 or GALNT10 or GALNT11 or GALNT9 or GALNT4 | 10767557, 12417297, 12507512, 12634319, 15147861, 9765313

Subsystem: O-glycan metabolism